Cardiolipin Biosynthesis CL(8:0/11:0/12:0/a-25:0) (SMP0226402)

Organism: Homo sapiens
Category: Metabolite Pathway / Metabolic

Description:
Cardiolipin (CL) is an important component of the inner mitochondrial membrane where it constitutes about 20% of the total lipid composition. It is essential for the optimal function of numerous enzymes that are involved in mitochondrial energy metabolism (Wikipedia). Cardiolipin biosynthesis occurs mainly in the mitochondria, but there also exists an alternative synthesis route for CDP-diacylglycerol that takes place in the endoplasmic reticulum. This second route may supplement this pathway. All membrane-localized enzymes are coloured dark green in the image. First, dihydroxyacetone phosphate (or glycerone phosphate) from glycolysis is used by the cytosolic enzyme glycerol-3-phosphate dehydrogenase [NAD(+)] to synthesize sn-glycerol 3-phosphate. Second, the mitochondrial outer membrane enzyme glycerol-3-phosphate acyltransferase esterifies an acyl-group to the sn-1 position of sn-glycerol 3-phosphate to form 1-acyl-sn-glycerol 3-phosphate (lysophosphatidic acid or LPA). Third, the enzyme 1-acyl-sn-glycerol-3-phosphate acyltransferase converts LPA into phosphatidic acid (PA or 1,2-diacyl-sn-glycerol 3-phosphate) by esterifying an acyl-group to the sn-2 position of the glycerol backbone. PA is then transferred to the inner mitochondrial membrane to continue cardiolipin synthesis. Fourth, magnesium-dependent phosphatidate cytidylyltransferase catalyzes the conversion of PA into CDP-diacylglycerol. Fifth, CDP-diacylglycerol--glycerol-3-phosphate 3-phosphatidyltransferase synthesizes phosphatidylglycerophosphate (PGP). Sixth, phosphatidylglycerophosphatase and protein-tyrosine phosphatase dephosphorylates PGP to form phosphatidylglycerol (PG). Last, cardiolipin synthase catalyzes the synthesis of cardiolipin by transferring a phosphatidyl group from a second CDP-diacylglycerol to PG. It requires a divalent metal cation cofactor.

Reactions among these elements:
1. Dihydroxyacetone phosphate + NADH => Glycerol 3-phosphate + NAD; catalyst: Glycerol-3-phosphate dehydrogenase [NAD(+)], cytoplasmic (GPD1)
2. Octanoyl-CoA + Glycerol 3-phosphate => Coenzyme A + LysoPA(8:0/0:0); catalyst: Glycerol-3-phosphate acyltransferase (GPAM)

Proteins:
Glycerol-3-phosphate dehydrogenase [NAD(+)], cytoplasmic (GPD1, P21695); 1-Acyl-sn-glycerol-3-phosphate acyltransferase epsilon (AGPAT5, Q9NUQ2); Phosphatidate cytidylyltransferase 2 (CDS2, O95674); CDP-diacylglycerol--glycerol-3-phosphate 3-phosphatidyltransferase, mitochondrial (PGS1, Q32NB8); Phosphatidylglycerophosphatase and protein-tyrosine phosphatase 1 (PTPMT1, Q8WUK0); Cardiolipin synthase (CRLS1, Q9UJA2); Glycerol-3-phosphate acyltransferase

Genes in the diagram:
GPAM

Metabolites:
Coenzyme A; Cytidine monophosphate; Cytidine triphosphate; Dihydroxyacetone phosphate; Glycerol 3-phosphate; Hydrogen Ion; LysoPA(8:0/0:0); NAD; NADH; Octanoyl-CoA; PG(16:0/16:0); Phosphate; Pyrophosphate; Undecanoyl-CoA; Water

References:
PMID 16678169, PMID 21173190, PMID 22409430, PMID 18238778, PMID 24549054, PMID 7772607, PMID 14702039, PMID 17974005